One subsystem of EMBL GEMs Eggerthia catenaformis OT 569 DSM 20559, a genome-scale metabolic model of Eggerthia catenaformis OT 569 DSM 20559: 7 reactions and 10 genes.
The model file names no subsystems; reactions are grouped by the subsystem or pathway that their identifiers have in BiGG, VMH, KEGG or MetaCyc, so a group may be only a fragment of its pathway.

1. Acetaldehyde dehydrogenase (acetylating), EC 1.2.1.10
   Acetaldehyde + Coenzyme A + Nicotinamide adenine dinucleotide ⇌ Acetyl-CoA + H+ + Nicotinamide adenine dinucleotide - reduced  (cytosol)
   Genes: adhE

2. Phosphotransacetylase, EC 2.3.1.8
   Acetyl-CoA + Phosphate ⇌ Acetyl phosphate + Coenzyme A  (cytosol)
   Genes: pta

3. Acetate kinase, EC 2.7.2.15
   Acetate + ATP ⇌ Acetyl phosphate + ADP  (cytosol)
   Genes: HMPREF9943_RS08005

4. Acetyl-CoA synthetase, EC 6.2.1.1
   Acetate + ATP + Coenzyme A → Acetyl-CoA + AMP + Diphosphate  (cytosol)

5. Aldose reductase (acetol)
   Acetol + H+ + Nicotinamide adenine dinucleotide phosphate - reduced → (S)-Propane-1,2-diol + Nicotinamide adenine dinucleotide phosphate  (cytosol)

6. D-lactate dehydrogenase, EC 1.1.1.28
   D-Lactate + Nicotinamide adenine dinucleotide ⇌ H+ + Nicotinamide adenine dinucleotide - reduced + Pyruvate  (cytosol)
   Genes: HMPREF9943_RS04520

7. Pyruvate formate lyase, EC 2.3.1.54
   Coenzyme A + Pyruvate → Acetyl-CoA + Formate  (cytosol)
   Genes: pflB or (HMPREF9943_RS06070 and HMPREF9943_RS06075) or (HMPREF9943_RS08055 and HMPREF9943_RS08060) or (pflB and WP_026624687.1)

Genes: adhE, HMPREF9943_RS08005, HMPREF9943_RS04520, pflB, HMPREF9943_RS06070, HMPREF9943_RS06075, HMPREF9943_RS08055, HMPREF9943_RS08060, WP_026624687.1, pta

Subsystem: Pyruvate metabolism